# Cardiolipin Biosynthesis CL(a-13:0/i-20:0/i-13:0/i-16:0) (SMP0047970, PW048876)

Organism: Homo sapiens
Category: Disease

## Summary
Cardiolipin (CL) is an important component of the inner mitochondrial membrane where it constitutes about 20% of the total lipid composition. It is essential for the optimal function of numerous enzymes that are involved in mitochondrial energy metabolism. (Wikipedia) Cardiolipin biosynthesis occurs mainly in the mitochondria, but there also exists an alternative synthesis route for CDP-diacylglycerol that takes place in the endoplasmic reticulum. This second route may supplement this pathway. All membrane-localized enzymes are coloured dark green in the image. First, dihydroxyacetone phosphate (or glycerone phosphate) from glycolysis is used by the cytosolic enzyme glycerol-3-phosphate dehydrogenase [NAD(+)] to synthesize sn-glycerol 3-phosphate. Second, the mitochondrial outer membrane enzyme glycerol-3-phosphate acyltransferase esterifies an acyl-group to the sn-1 position of sn-glycerol 3-phosphate to form 1-acyl-sn-glycerol 3-phosphate (lysophosphatidic acid or LPA). Third, the enzyme 1-acyl-sn-glycerol-3-phosphate acyltransferase converts LPA into phosphatidic acid (PA or 1,2-diacyl-sn-glycerol 3-phosphate) by esterifying an acyl-group to the sn-2 position of the glycerol backbone. PA is then transferred to the inner mitochondrial membrane to continue cardiolipin synthesis. Fourth, magnesium-dependent phosphatidate cytidylyltransferase catalyzes the conversion of PA into CDP-diacylglycerol. Fifth, CDP-diacylglycerol--glycerol-3-phosphate 3-phosphatidyltransferase synthesizes phosphatidylglycerophosphate (PGP). Sixth, phosphatidylglycerophosphatase and protein-tyrosine phosphatase dephosphorylates PGP to form phosphatidylglycerol (PG). Last, cardiolipin synthase catalyzes the synthesis of cardiolipin by transferring a phosphatidyl group from a second CDP-diacylglycerol to PG. It requires a divalent metal cation cofactor. Newly synthesized cardiolipins undergo remodeling, a process carried out by the enzyme tafazzin. A mutated tafazzin gene disrupts this post-synthetic remodeling and causes Barth syndrome (BTHS), an X-linked human disease (PMID: 16973164). BTHS patients seem to lack acyl specificity and consequently, many potential cardiolipin species can exist (PMID: 16226238).

## Proteins
Phosphatidate cytidylyltransferase 2 (CDS2, O95674); Cardiolipin synthase (CRLS1, Q9UJA2); CDP-diacylglycerol--glycerol-3-phosphate 3-phosphatidyltransferase, mitochondrial (PGS1, Q32NB8); Glycerol-3-phosphate acyltransferase 1, mitochondrial (GPAM, Q9HCL2); Glycerol-3-phosphate dehydrogenase [NAD(+)], cytoplasmic (GPD1, P21695); Phosphatidylglycerophosphatase and protein-tyrosine phosphatase 1 (PTPMT1, Q8WUK0); 1-acyl-sn-glycerol-3-phosphate acyltransferase epsilon (AGPAT5, Q9NUQ2)

## Metabolites
Anteisotridecanoyl-CoA; CDP-DG(a-13:0/i-20:0); CDP-DG(i-13:0/i-16:0); CL(a-13:0/i-20:0/i-13:0/i-16:0); Coenzyme A; Cytidine monophosphate; Cytidine triphosphate; Dihydroxyacetone phosphate; Glycerol 3-phosphate; Hydrogen Ion; Isoeicosanoyl-CoA; LPA(a-13:0/0:0); NAD; NADH; PA(a-13:0/i-20:0); PG(a-13:0/i-20:0); PGP(a-13:0/i-20:0); Phosphate; Pyrophosphate; Water

## Reactions and transport
1. NADH + Dihydroxyacetone phosphate + Hydrogen Ion => NAD + Glycerol 3-phosphate; catalysed by Glycerol-3-phosphate dehydrogenase [NAD(+)], cytoplasmic (GPD1)
2. Anteisotridecanoyl-CoA + Glycerol 3-phosphate => Coenzyme A + LPA(a-13:0/0:0); catalysed by Glycerol-3-phosphate acyltransferase 1, mitochondrial (GPAM)
3. LPA(a-13:0/0:0) + Isoeicosanoyl-CoA => Coenzyme A + PA(a-13:0/i-20:0); catalysed by 1-acyl-sn-glycerol-3-phosphate acyltransferase epsilon (AGPAT5)
4. Cytidine triphosphate + PA(a-13:0/i-20:0) => CDP-DG(a-13:0/i-20:0) + Pyrophosphate; catalysed by Phosphatidate cytidylyltransferase 2 (CDS2); EC 2.7.7.41
5. CDP-DG(a-13:0/i-20:0) + Glycerol 3-phosphate => Cytidine monophosphate + PGP(a-13:0/i-20:0); catalysed by CDP-diacylglycerol--glycerol-3-phosphate 3-phosphatidyltransferase, mitochondrial (PGS1); EC 2.7.8.5
6. Water + PGP(a-13:0/i-20:0) => PG(a-13:0/i-20:0) + Phosphate; catalysed by Phosphatidylglycerophosphatase and protein-tyrosine phosphatase 1 (PTPMT1)
7. PG(a-13:0/i-20:0) + CDP-DG(i-13:0/i-16:0) => Cytidine monophosphate + CL(a-13:0/i-20:0/i-13:0/i-16:0); catalysed by Cardiolipin synthase (CRLS1)

## Linked pathways
Glycolysis via Dihydroxyacetone phosphate

## References
PMID 16678169, PMID 21173190, PMID 22409430, PMID 18238778, PMID 16460752, PMID 24549054, PMID 7772607, PMID 14702039, PMID 17974005